AGORA 1.03 Bifidobacterium animalis lactis AD011: Arginine and proline metabolism
Organism: Bifidobacterium animalis lactis AD011
10 reactions and 10 genes.

1. N-acetylornithine carbamoyltransferase
   N(2)-acetyl-L-ornithine + Carbamoyl phosphate -> N-Acetyl-L-citrulline + phosphate  (cytosol)
   Genes: 442563.3.peg.1311

2. acetylornithine transaminase, EC 2.6.1.11
   N(2)-acetyl-L-ornithine + 2-Oxoglutarate <-> 2-acetamido-5-oxopentanoate + L-glutamate(1-)  (cytosol)
   Genes: 442563.3.peg.1310

3. glutamate 5-kinase, EC 2.7.2.11
   ATP + L-glutamate(1-) -> ADP + L-Glutamate 5-phosphate  (cytosol)
   Genes: 442563.3.peg.309

4. Glutamate-5-semialdehyde dehydrogenase, reversible
   L-Glutamate 5-phosphate + H+ + NADPH <-> L-Glutamate 5-semialdehyde + NADP+ + phosphate  (cytosol)
   Genes: 442563.3.peg.1327

5. ornithine transacetylase, EC 2.3.1.35
   N(2)-acetyl-L-ornithine + L-glutamate(1-) <-> N-acetyl-L-glutamate(2-) + Ornithine  (cytosol)
   Genes: 442563.3.peg.1292 or 442563.3.peg.1308

6. acetylglutamate kinase, EC 2.7.2.8
   N-acetyl-L-glutamate(2-) + ATP -> N-acetyl-L-gamma-glutamyl phosphate(3-) + ADP  (cytosol)
   Genes: 442563.3.peg.1309

7. L-Erythro-4-Hydroxyglutamate:2-Oxoglutarate Aminotransferase, EC 2.6.1.23
   2-Oxoglutarate + erythro-4-hydroxy-L-glutamate(1-) -> 4-hydroxy-2-oxoglutarate(2-) + L-glutamate(1-)  (cytosol)
   Genes: 442563.3.peg.310

8. methylthioadenosine nucleosidase, EC 3.2.2.16, 3.2.2.9
   5-Methylthioadenosine + H2O -> 5-Methylthio-D-ribose + Adenine  (cytosol)
   Genes: 442563.3.peg.345

9. L-ProlineNADP+ 5-oxidoreductase
   NADP+ + L-proline <-> 1-Pyrroline-5-carboxylate + 2 H+ + NADPH  (cytosol)
   Genes: 442563.3.peg.1034

10. L-ProlineNAD+ 5-Oxidoreductase, EC 1.5.1.2, 1.5.99.8
   NAD+ + L-proline -> 1-Pyrroline-5-carboxylate + 2 H+ + NADH  (cytosol)
   Genes: 442563.3.peg.1034

Genes: 442563.3.peg.1309, 442563.3.peg.1311, 442563.3.peg.1310, 442563.3.peg.310, 442563.3.peg.1327, 442563.3.peg.309, 442563.3.peg.345, 442563.3.peg.1292, 442563.3.peg.1308, 442563.3.peg.1034